Bile acid metabolism in Helicobacter pylori HLJHP256
Subsystem of AGORA2 Helicobacter pylori HLJHP256, a genome-scale metabolic model of Helicobacter pylori HLJHP256, version 2.01. It holds 3 reactions and 1 gene.
Reactions are grouped by the subsystem they have in other AGORA2 strains.

reaction | equation | compartment | EC | gene rule | PMID
7alpha,12alpha-dihydroxy-3-oxochol-4-enoate hydro-lyase | 7alpha,12alpha-Dihydroxy-3-oxochol-4-enoate <-> Water + 12alpha-Hydroxy-3-oxochola-4,6-dienoate | cytoplasm | - | WP_017281487.1 | -
Glycodeoxycholate hydrolysis by bile salt hydrolase (EC 3.5.1.24), periplasmatic | Glycodeoxycholic Acid + Water -> deoxycholic acid + Glycine + proton | periplasm | - | - | -
Taurodeoxycholate hydrolysis by bile salt hydrolase (EC 3.5.1.24), periplasmatic | Water + Taurodeoxycholic acid -> deoxycholic acid + Taurine | periplasm | - | - | -